Cardiolipin Biosynthesis CL(20:0/20:3(5Z,8Z,11Z)/20:5(5Z,8Z,11Z,14Z,17Z)/20:5(5Z,8Z,11Z,14Z,17Z)) (SMP0086637, PW087656)

Organism: Caenorhabditis elegans
Category: Metabolite Pathway / Metabolic

Description:
Cardiolipin (CL) is an important component of the inner mitochondrial membrane where it constitutes about 20% of the total lipid composition. It is essential for the optimal function of numerous enzymes that are involved in mitochondrial energy metabolism (Wikipedia). Cardiolipin biosynthesis occurs mainly in the mitochondria, but there also exists an alternative synthesis route for CDP-diacylglycerol that takes place in the endoplasmic reticulum. This second route may supplement this pathway. All membrane-localized enzymes are coloured dark green in the image. First, dihydroxyacetone phosphate (or glycerone phosphate) from glycolysis is used by the cytosolic enzyme glycerol-3-phosphate dehydrogenase [NAD(+)] to synthesize sn-glycerol 3-phosphate. Second, the mitochondrial outer membrane enzyme glycerol-3-phosphate acyltransferase esterifies an acyl-group to the sn-1 position of sn-glycerol 3-phosphate to form 1-acyl-sn-glycerol 3-phosphate (lysophosphatidic acid or LPA). Third, the enzyme 1-acyl-sn-glycerol-3-phosphate acyltransferase converts LPA into phosphatidic acid (PA or 1,2-diacyl-sn-glycerol 3-phosphate) by esterifying an acyl-group to the sn-2 position of the glycerol backbone. PA is then transferred to the inner mitochondrial membrane to continue cardiolipin synthesis. Fourth, magnesium-dependent phosphatidate cytidylyltransferase catalyzes the conversion of PA into CDP-diacylglycerol. Fifth, CDP-diacylglycerol--glycerol-3-phosphate 3-phosphatidyltransferase synthesizes phosphatidylglycerophosphate (PGP). Sixth, phosphatidylglycerophosphatase and protein-tyrosine phosphatase dephosphorylates PGP to form phosphatidylglycerol (PG). Last, cardiolipin synthase catalyzes the synthesis of cardiolipin by transferring a phosphatidyl group from a second CDP-diacylglycerol to PG.

Reactions:
1. NADH + Dihydroxyacetone phosphate + Hydrogen Ion => NAD + Glycerol 3-phosphate; catalysed by Glycerol-3-phosphate dehydrogenase [NAD(+)], cytoplasmic (gpdh-2)
2. Eicosanoyl-CoA + Glycerol 3-phosphate => Coenzyme A + LPA(20:0/0:0); catalysed by Probable glycerol-3-phosphate acyltransferase, mitochondrial (acl-6)
3. LPA(20:0/0:0) + Meadoyl-CoA => Coenzyme A + PA(20:0/20:3(5Z,8Z,11Z)); catalysed by Putative 1-acyl-sn-glycerol-3-phosphate acyltransferase acl-1 (acl-1)
4. Transport: PA(20:0/20:3(5Z,8Z,11Z)) [Mitochondrial Outer Membrane] => PA(20:0/20:3(5Z,8Z,11Z)) [Mitochondrial Inner Membrane]
5. PA(20:0/20:3(5Z,8Z,11Z)) + Cytidine triphosphate => Pyrophosphate + CDP-DG(20:0/20:3(5Z,8Z,11Z)); catalysed by Phosphatidate cytidylyltransferase (cdgs-1); EC 2.7.7.41
6. Glycerol 3-phosphate + CDP-DG(20:0/20:3(5Z,8Z,11Z)) => Cytidine monophosphate + PGP(20:0/20:3(5Z,8Z,11Z)); catalysed by CDP-diacylglycerol--glycerol-3-phosphate 3-phosphatidyltransferase (pgs-1); EC 2.7.8.5
7. PGP(20:0/20:3(5Z,8Z,11Z)) + Water => PG(20:0/20:3(5Z,8Z,11Z)) + Phosphate; catalysed by Uncharacterized protein (F13D11.3)
8. PG(20:0/20:3(5Z,8Z,11Z)) + CDP-DG(20:5(5Z,8Z,11Z,14Z,17Z)/20:5(5Z,8Z,11Z,14Z,17Z)) => Cytidine monophosphate + CL(20:0/20:3(5Z,8Z,11Z)/20:5(5Z,8Z,11Z,14Z,17Z)/20:5(5Z,8Z,11Z,14Z,17Z)); catalysed by Probable cardiolipin synthase (CMP-forming) (crls-1)

Linked pathways:
Glycolysis via Dihydroxyacetone phosphate

Proteins:
Probable glycerol-3-phosphate dehydrogenase 2 (gpdh-2, P34517); Probable cardiolipin synthase (CMP-forming) (crls-1, O01916); Uncharacterized protein (F13D11.3, Q19388); CDP-diacylglycerol--glycerol-3-phosphate 3-phosphatidyltransferase (pgs-1, Q9BL79); Phosphatidate cytidylyltransferase (cdgs-1, P53439); Putative 1-acyl-sn-glycerol-3-phosphate acyltransferase acl-1 (acl-1, Q93841); Probable glycerol-3-phosphate acyltransferase, mitochondrial (acl-6, Q22949)

Metabolites:
CDP-DG(20:0/20:3(5Z,8Z,11Z)); CDP-DG(20:5(5Z,8Z,11Z,14Z,17Z)/20:5(5Z,8Z,11Z,14Z,17Z)); CL(20:0/20:3(5Z,8Z,11Z)/20:5(5Z,8Z,11Z,14Z,17Z)/20:5(5Z,8Z,11Z,14Z,17Z)); Coenzyme A; Cytidine monophosphate; Cytidine triphosphate; Dihydroxyacetone phosphate; Eicosanoyl-CoA; Glycerol 3-phosphate; Hydrogen Ion; LPA(20:0/0:0); Meadoyl-CoA; NAD; NADH; PA(20:0/20:3(5Z,8Z,11Z)); PG(20:0/20:3(5Z,8Z,11Z)); PGP(20:0/20:3(5Z,8Z,11Z)); Phosphate; Pyrophosphate; Water

References:
PMID 22409430, PMID 28978773, PMID 26121959, PMID 7906398, PMID 9851916, PMID 24449268